AGORA2 Staphylococcus aureus subsp aureus 55 2053: Cell wall biosynthesis
Organism: Staphylococcus aureus subsp aureus 55 2053
74 reactions and 32 genes.

1. CDP-glycerol polyglycerophosphate glycerophosphotransferase
   N-Acetyl-beta-D-mannosaminyl-1,4-N-acetyl-D- glucosaminyldiphosphoundecaprenol + 45 CDPglycerol <-> 45 CMP + 45 H+ + Prenol-45n teichoic acid  (cytosol)
   Genes: unknown gene and SAAG_RS02725

2. D-alanine-polyphosphoribitol ligase
   45 D-alanine + 45 ATP + Prenol-45n teichoic acid -> 45 AMP + 45 H2O + 45 Diphosphate + Prenol-45n teichoic acid-alanine substituted  (cytosol)
   Genes: SAAG_RS03930 and SAAG_RS03915 and SAAG_RS03920 and SAAG_RS03925

3. Teichoic acid D-alanine substituted export
   Peptidoglycan polymer (n-1 subunits) + Prenol-45n teichoic acid-alanine substituted <-> glycerol teichoic acid (n=45), linked, D-ala substituted + Undecaprenyl phosphate  (cytosol)
   Genes: (SAAG_RS02715 or SAAG_RS09445) and (SAAG_RS02720 or SAAG_RS09440)

4. UDP-N-acetylglucosamine:undecaprenylphosphate N-acetylglucosamine -1-phosphate transferase, EC 2.7.8.33
   UDP-N-acetyl-alpha-D-glucosamine(2-) + Undecaprenyl phosphate -> UMP + Undecaprenyl diphospho N-acetyl-glucosamine  (cytosol)
   Genes: SAAG_RS03300

5. Minor teichoic acid synthesis (n=30)
   H2O + 30 UDP-N-acetyl-D-galactosamine(2-) + 30 UDPglucose <-> minor teichoic acid (acetylgalactosamine glucose phosphate, n=30) + 30 UDP + 30 UMP  (cytosol)

6. teichuronic acid n=45 unlinked GalNAc-GlcA repeated
   45 UDP-N-acetyl-D-galactosamine(2-) + 45 UDP-D-glucuronate <-> 45 H+ + teichuronic acid (GlcA + GalNac, 45 repeating unit) + 45 UDP + 45 UMP  (cytosol)
   Genes: SAAG_RS00395 and unknown genes

7. phospho-N-acetylmuramoyl-pentapeptide-transferase (gamma-glutamate), EC 2.7.8.13
   UDP-N-acetylmuramoyl-L-alanyl-gamma-D-glutamyl-L-lysyl-D-alanyl-D-alanine + Undecaprenyl phosphate -> Undecaprenyl-diphospho-N-acetylmuramoyl-L-alanyl-gamma-D-glutamyl-L-lysyl-D-alanyl-D-alanine + UMP  (cytosol)
   Genes: SAAG_RS05265

8. UDP-N-acetylglucosamine-N-acetylmuramyl-(pentapeptide)pyrophosphoryl-undecaprenol N-acetylglucosamine transferase, EC 2.4.1.227
   Undecaprenyl-diphospho-N-acetylmuramoyl-L-alanyl-gamma-D-glutamyl-L-lysyl-D-alanyl-D-alanine + UDP-N-acetyl-alpha-D-glucosamine(2-) -> H+ + Undecaprenyl-diphospho-N-acetylmuramoyl-(N-acetylglucosamine)-L-alanyl-gamma-D-glutamyl-L-lysyl-D-alanyl-D-alanine + UDP  (cytosol)
   Genes: SAAG_RS06570

9. glutamine synthetase (uaaGgla), EC 6.3.1.2
   ATP + Ammonium + Undecaprenyl-diphospho-N-acetylmuramoyl-(N-acetylglucosamine)-L-alanyl-gamma-D-glutamyl-L-lysyl-D-alanyl-D-alanine -> ADP + H+ + phosphate + Undecaprenyl-diphospho-N-acetylmuramoyl-(N-acetylglucosamine)-L-alanyl-D-isoglutaminyl-L-lysyl-D-alanyl-D-alanine  (cytosol)
   Genes: SAAG_RS05915

10. phospho-N-acetylmuramoyl-pentapeptide-transferase (meso-2,6-diaminopimelate), EC 2.7.8.13
   Undecaprenyl phosphate + UDP-N-acetylmuramoyl-L-alanyl-D-glutamyl-meso-2,6-diaminopimeloyl-D-alanyl-D-alanine -> Undecaprenyl-diphospho-N-acetylmuramoyl-L-alanyl-D-glutamyl-meso-2,6-diaminopimeloyl-D-alanyl-D-alanine + UMP  (cytosol)
   Genes: SAAG_RS05265

11. UDP-N-acetylglucosamine-N-acetylmuramyl-(pentapeptide)pyrophosphoryl-undecaprenol N-acetylglucosamine transferase, EC 2.4.1.227
   UDP-N-acetyl-alpha-D-glucosamine(2-) + Undecaprenyl-diphospho-N-acetylmuramoyl-L-alanyl-D-glutamyl-meso-2,6-diaminopimeloyl-D-alanyl-D-alanine -> H+ + Undecaprenyl-diphospho-N-acetylmuramoyl-(N-acetylglucosamine)-L-ala-D-glu-meso-2,6-diaminopimeloyl-D-ala-D-ala + UDP  (cytosol)
   Genes: SAAG_RS06570

12. glutamine synthetase (uaagmda), EC 6.3.1.2
   ATP + Ammonium + Undecaprenyl-diphospho-N-acetylmuramoyl-(N-acetylglucosamine)-L-ala-D-glu-meso-2,6-diaminopimeloyl-D-ala-D-ala -> ADP + H+ + phosphate + Undecaprenyl-diphospho-N-acetylmuramoyl-(N-acetylglucosamine)-L-alanyl-D-glutaminyl-meso-2,6-diaminopimeloyl-D-alanyl-D-alanine  (cytosol)
   Genes: SAAG_RS05915

13. Peptidoglycan subunit synthesis
   Peptidoglycan polymer (n-1 subunits) + H+ + Undecaprenyl-diphospho-N-acetylmuramoyl-(N-acetylglucosamine)-L-ala-D-glu-meso-2,6-diaminopimeloyl-D-ala-D-ala -> Peptidoglycan polymer (n subunits) + CO2 + Undecaprenyl diphosphate  (cytosol)
   Genes: SAAG_RS08505 or SAAG_RS06745

14. undecaprenyl-diphosphatase, EC 3.6.1.27
   H2O + Undecaprenyl diphosphate -> H+ + phosphate + Undecaprenyl phosphate  (cytosol)
   Genes: SAAG_RS02960

15. Teichoic acid glucose substituted export
   Peptidoglycan polymer (n-1 subunits) + Prenol-45n teichoic acid-glucose substituted <-> glycerol teichoic acid (n=45), linked, glucose substituted + Undecaprenyl phosphate  (cytosol)
   Genes: (SAAG_RS02720 or SAAG_RS09440) and (SAAG_RS09445 or SAAG_RS02715)

16. Teichoic acid unsubstituted export
   Peptidoglycan polymer (n-1 subunits) + Prenol-45n teichoic acid <-> glycerol teichoic acid (n=45), linked, unsubstituted + Undecaprenyl phosphate  (cytosol)
   Genes: (SAAG_RS09445 or SAAG_RS02715) and (SAAG_RS02720 or SAAG_RS09440)

17. Polyglycerol-phosphate alpha-glucosyltransferase
   Prenol-45n teichoic acid + 45 UDPglucose <-> 45 H+ + Prenol-45n teichoic acid-glucose substituted + 45 UDP  (cytosol)
   Genes: SAAG_RS04480 or SAAG_RS02340 or SAAG_RS02345

18. glucosamine-1-phosphate N-acetyltransferase, EC 2.3.1.157
   Acetyl-CoA + D-Glucosamine 1-phosphate -> N-Acetyl-D-glucosamine 1-phosphate + CoA + H+  (cytosol)
   Genes: 585143.3.1006_5_4.peg

19. glutamine synthetase (uaaAgld), EC 6.3.1.2
   ATP + Ammonium + Undecaprenyl-diphospho-N-acetylmuramoyl-(N-acetylglucosamine)-L-alanyl-D-glutamyl-L-lysyl-D-alanyl-D-alanine -> ADP + H+ + phosphate + Undecaprenyl-diphospho-N-acetylmuramoyl-(N-acetylglucosamine)-L-alanyl-D-glutaminyl-L-lysyl-D-alanyl-D-alanine  (cytosol)
   Genes: SAAG_RS05915

20. Hexadecanoyl(palmitoyl)-glycerol-3-phosphate O-acyltransferase
   Glycerol 3-phosphate + fa6coa,Iso-C16:0 CoA Isohexadecanoyl-CoA <-> 1-hexadecanoyl-sn-glycerol 3-phosphate + CoA  (cytosol)
   Genes: SAAG_RS05500 and SAAG_RS06230

21. isoheptadecanoyl-UDP-glucosyltransferase (monoglucosyl)
   1,2-Diisoheptadecanoyl-sn-glycerol + UDPglucose <-> H+ + Monoglucosyl-1,2 diisoheptadecanoylglycerol + UDP  (cytosol)
   Genes: SAAG_RS04370

22. isoheptadecanoyl-UDP-glucosyltransferase (diglucosyl)
   Monoglucosyl-1,2 diisoheptadecanoylglycerol + UDPglucose <-> Diglucosyl-1,2 diisoheptadecanoylglycerol + H+ + UDP  (cytosol)
   Genes: SAAG_RS04370

23. isoheptadecanoyl-lipoteichoic acid synthesis (n=24), linked, unsubstituted, EC 2.7.8.12
   24 CDPglycerol + Diglucosyl-1,2 diisoheptadecanoylglycerol <-> 24 CMP + 24 H+ + Isoheptadecanoyllipoteichoic acid (n=24), linked, unsubstituted  (cytosol)

24. Isoheptadecanoyl-lipoteichoic acid synthesis n=24 linked glucose substituted
   Isoheptadecanoyllipoteichoic acid (n=24), linked, unsubstituted + 24 UDPglucose <-> 24 H+ + Isoheptadecanoyllipoteichoic acid (n=24), linked, glucose substituted + 24 UDP  (cytosol)
   Genes: SAAG_RS04480 or SAAG_RS02340 or SAAG_RS02345

25. Isoheptadecanoyl-lipoteichoic acid synthesis n=24 unlinked D-alanine substituted
   24 D-alanine + 24 ATP + Isoheptadecanoyllipoteichoic acid (n=24), linked, unsubstituted -> 24 AMP + 24 H2O + Isoheptadecanoyllipoteichoic acid (n=24), linked, D-alanine substituted + 24 Diphosphate  (cytosol)
   Genes: SAAG_RS03930

26. isoheptadecanoyl-lipoteichoic acid synthesis (n=24), linked, N-acetylglucosamine substituted, EC 2.7.8.-
   Isoheptadecanoyllipoteichoic acid (n=24), linked, unsubstituted + 24 UDP-N-acetyl-alpha-D-glucosamine(2-) <-> 24 H+ + Isoheptadecanoyllipoteichoic acid (n=24), linked, N-acetyl-D-glucosamine + 24 UDP  (cytosol)
   Genes: SAAG_RS03300

27. isopentadecanoyl-UDP-glucosyltransferase (monoglucosyl)
   1,2-Diisopentadecanoyl-sn-glycerol + UDPglucose <-> H+ + Monoglucosyl-1,2 diisopentadecanoylglycerol + UDP  (cytosol)
   Genes: SAAG_RS04370

28. isopentadecanoyl-UDP-glucosyltransferase (diglucosyl)
   Monoglucosyl-1,2 diisopentadecanoylglycerol + UDPglucose <-> Diglucosyl-1,2 diisopentadecanoylglycerol + H+ + UDP  (cytosol)
   Genes: SAAG_RS04370

29. isotetradecanoyl-UDP-glucosyltransferase (monoglucosyl)
   1,2-Diisotetradecanoyl-sn-glycerol + UDPglucose <-> H+ + Monoglucosyl-1,2 diisotetradecanoylglycerol + UDP  (cytosol)
   Genes: SAAG_RS04370

30. isotetradecanoyl-UDP-glucosyltransferase (diglucosyl)
   Monoglucosyl-1,2 diisotetradecanoylglycerol + UDPglucose <-> Diglucosyl-1,2 diisotetradecanoylglycerol + H+ + UDP  (cytosol)
   Genes: SAAG_RS04370

31. isohexadecanoyl-UDP-glucosyltransferase (monoglucosyl)
   1,2-Diisohexadecanoyl-sn-glycerol + UDPglucose <-> H+ + Monoglucosyl-1,2 diisohexadecanoylglycerol + UDP  (cytosol)
   Genes: SAAG_RS04370

32. isohexadecanoyl-UDP-glucosyltransferase (diglucosyl)
   Monoglucosyl-1,2 diisohexadecanoylglycerol + UDPglucose <-> Diglucosyl-1,2 diisohexadecanoylglycerol + H+ + UDP  (cytosol)
   Genes: SAAG_RS04370

33. Myristoyl-UDP-glucosyltransferase monoglucosyl
   1,2-Diacyl-sn-glycerol (ditetradecanoyl, n-C14:0) + UDPglucose <-> H+ + Monoglucosyl-1,2 dimyristoylglycerol + UDP  (cytosol)
   Genes: SAAG_RS04370

34. Myristoyl-UDP-glucosyltransferase diglucosyl
   Monoglucosyl-1,2 dimyristoylglycerol + UDPglucose <-> Diglucosyl-1,2 dimyristoylglycerol + H+ + UDP  (cytosol)
   Genes: SAAG_RS04370

35. phosphoglucosamine mutase, EC 5.4.2.10
   D-Glucosamine 1-phosphate <-> D-Glucosamine 6-phosphate  (cytosol)
   Genes: 585143.3.2717_3.peg or 585143.3.970_3.peg

36. Palmitoyl-UDP-glucosyltransferase monoglucosyl
   1,2-Diacyl-sn-glycerol (dihexadecanoyl, n-C16:0) + UDPglucose <-> H+ + Monoglucosyl-1,2 dipalmitoylglycerol + UDP  (cytosol)
   Genes: SAAG_RS04370

37. Palmitoyl-UDP-glucosyltransferase diglucosyl
   Monoglucosyl-1,2 dipalmitoylglycerol + UDPglucose <-> Diglucosyl-1,2 dipalmitoylglycerol + H+ + UDP  (cytosol)
   Genes: SAAG_RS04370

38. Stearoyl-glycerol-3-phosphate O-acyltransferase
   Glycerol 3-phosphate + Stearoyl-CoA (n-C18:0CoA) -> 1-octadecanoyl-sn-glycerol 3-phosphate + CoA  (cytosol)
   Genes: SAAG_RS05500 and SAAG_RS06230

39. Stearoyl-UDP-glucosyltransferase monoglucosyl
   1,2-Diacyl-sn-glycerol (dioctadecanoyl, n-C18:0) + UDPglucose -> H+ + Monoglucosyl-1,2 distearoylglycerol + UDP  (cytosol)
   Genes: SAAG_RS04370

40. Stearoyl-UDP-glucosyltransferase diglucosyl
   Monoglucosyl-1,2 distearoylglycerol + UDPglucose -> Diglucosyl-1,2 distearoylglycerol + H+ + UDP  (cytosol)
   Genes: SAAG_RS04370

41. stearoyl-lipoteichoic acid synthesis (n=24), linked, unsubstituted, EC 2.7.8.12
   24 CDPglycerol + Diglucosyl-1,2 distearoylglycerol <-> 24 CMP + 24 H+ + Stearoyllipoteichoic acid (n=24), linked, unsubstituted  (cytosol)

42. Stearoyl-lipoteichoic acsd synthesis n=24 linked glucose substituted
   Stearoyllipoteichoic acid (n=24), linked, unsubstituted + 24 UDPglucose <-> 24 H+ + Stearoyllipoteichoic acid (n=24), linked, glucose substituted + 24 UDP  (cytosol)
   Genes: SAAG_RS02345 or SAAG_RS04480 or SAAG_RS02340

43. Stearoyl-lipoteichoic acid synthesis n=24 unlinked D-alanine substituted
   24 D-alanine + 24 ATP + Stearoyllipoteichoic acid (n=24), linked, unsubstituted -> 24 AMP + 24 H2O + 24 Diphosphate + Stearoyllipoteichoic acid (n=24), linked, D-alanine substituted  (cytosol)
   Genes: SAAG_RS03930

44. stearoyl-lipoteichoic acid synthesis (n=24), linked, N-acetylglucosamine substituted, EC 2.7.8.-
   Stearoyllipoteichoic acid (n=24), linked, unsubstituted + 24 UDP-N-acetyl-alpha-D-glucosamine(2-) <-> 24 H+ + Stearoyllipoteichoic acid (n=24), linked, N-acetyl-D-glucosamine + 24 UDP  (cytosol)
   Genes: SAAG_RS03300

45. Tetradecanoyl-CoA(myristoyl)-glycerol-3-phosphate O-acyltransferase
   Glycerol 3-phosphate + Tetradecanoyl-CoA (n-C14:0CoA) <-> 1-tetradecanoyl-sn-glycerol 3-phosphate + CoA  (cytosol)
   Genes: SAAG_RS06230 and SAAG_RS05500

46. anteisoheptadecanoyl-lipoteichoic acid synthesis (n=24), linked, unsubstituted, EC 2.7.8.12
   24 CDPglycerol + Diglucosyl-1,2 dianteisoheptadecanoylglycerol <-> Anteisoheptadecanoyllipoteichoic acid (n=24), linked, unsubstituted + 24 CMP + 24 H+  (cytosol)

47. Anteisoheptadecanoyl-lipoteichoic acid synthesis n=24 linked glucose substituted
   Anteisoheptadecanoyllipoteichoic acid (n=24), linked, unsubstituted + 24 UDPglucose <-> Anteisoheptadecanoyllipoteichoic acid (n=24), linked, glucose substituted + 24 H+ + 24 UDP  (cytosol)
   Genes: SAAG_RS04480 or SAAG_RS02340 or SAAG_RS02345

48. Anteisoheptadecanoyl-lipoteichoic acid synthesis n=24 unlinked D-alanine substituted
   Anteisoheptadecanoyllipoteichoic acid (n=24), linked, unsubstituted + 24 D-alanine + 24 ATP -> Anteisoheptadecanoyllipoteichoic acid (n=24), linked, D-alanine substituted + 24 AMP + 24 H2O + 24 Diphosphate  (cytosol)
   Genes: SAAG_RS03930

49. anteisoheptadecanoyl-lipoteichoic acid synthesis (n=24), linked, N-acetylglucosamine substituted, EC 2.7.8.-
   Anteisoheptadecanoyllipoteichoic acid (n=24), linked, unsubstituted + 24 UDP-N-acetyl-alpha-D-glucosamine(2-) <-> Anteisoheptadecanoyllipoteichoic acid (n=24), linked, N-acetyl-D-glucosamine + 24 H+ + 24 UDP  (cytosol)
   Genes: SAAG_RS03300

50. Myristoyl-lipoteichoic acid synthesis n=24 linked glucose substituted
   Myristoyllipoteichoic acid (n=24), linked, unsubstituted + 24 UDPglucose <-> 24 H+ + Myristoyllipoteichoic acid (n=24), linked, glucose substituted + 24 UDP  (cytosol)
   Genes: SAAG_RS02345 or SAAG_RS04480 or SAAG_RS02340

51. Palmitoyl-lipoteichoic acid synthesis n=24 linked glucose substituted
   Palmitoyllipoteichoic acid (n=24), linked, unsubstituted + 24 UDPglucose <-> 24 H+ + Palmitoyllipoteichoic acid (n=24), linked, glucose substituted + 24 UDP  (cytosol)
   Genes: SAAG_RS02345 or SAAG_RS04480 or SAAG_RS02340

52. Anteisopentadecanoyl-lipoteichoic acid synthesis n=24 linked glucose substituted
   Anteisopentadecanoyllipoteichoic acid (n=24), linked, unsubstituted + 24 UDPglucose <-> Anteisopentadecanoyllipoteichoic acid (n=24), linked, glucose substituted + 24 H+ + 24 UDP  (cytosol)
   Genes: SAAG_RS04480 or SAAG_RS02340 or SAAG_RS02345

53. Isotetradecanoyl-lipoteichoic acid synthesis n=24 linked glucose substituted
   Isotetradecanoyllipoteichoic acid (n=24), linked, unsubstituted + 24 UDPglucose <-> 24 H+ + Isotetradecanoyllipoteichoic acid (n=24), linked, glucose substituted + 24 UDP  (cytosol)
   Genes: SAAG_RS02345 or SAAG_RS04480 or SAAG_RS02340

54. Isopentadecanoyl-lipoteichoic acid synthesis n=24 linked glucose substituted
   Isopentadecanoyllipoteichoic acid (n=24), linked, unsubstituted + 24 UDPglucose <-> 24 H+ + Isopentadecanoyllipoteichoic acid (n=24), linked, glucose substituted + 24 UDP  (cytosol)
   Genes: SAAG_RS02345 or SAAG_RS02340 or SAAG_RS04480

55. Isohexadecanoyl-lipoteichoic acid synthesis n=24 linked glucose substituted
   Isohexadecanoyllipoteichoic acid (n=24), linked, unsubstituted + 24 UDPglucose <-> 24 H+ + Isohexadecanoyllipoteichoic acid (n=24), linked, glucose substituted + 24 UDP  (cytosol)
   Genes: SAAG_RS02345 or SAAG_RS02340 or SAAG_RS04480

56. Myristoyl-lipoteichoic acid synthesis n=24 unlinked D-alanine substituted
   24 D-alanine + 24 ATP + Myristoyllipoteichoic acid (n=24), linked, unsubstituted -> 24 AMP + 24 H2O + Myristoyllipoteichoic acid (n=24), linked, D-alanine substituted + 24 Diphosphate  (cytosol)
   Genes: SAAG_RS03930

57. Palmitoyl-lipoteichoic acid synthesis n=24 unlinked D-alanine substituted
   24 D-alanine + 24 ATP + Palmitoyllipoteichoic acid (n=24), linked, unsubstituted -> 24 AMP + 24 H2O + Palmitoyllipoteichoic acid (n=24), linked, D-alanine substituted + 24 Diphosphate  (cytosol)
   Genes: SAAG_RS03930

58. Anteisopentadecanoyl-lipoteichoic acid synthesis n=24 unlinked D-alanine substituted
   Anteisopentadecanoyllipoteichoic acid (n=24), linked, unsubstituted + 24 D-alanine + 24 ATP -> Anteisopentadecanoyllipoteichoic acid (n=24), linked, D-alanine substituted + 24 AMP + 24 H2O + 24 Diphosphate  (cytosol)
   Genes: SAAG_RS03930

59. Isotetradecanoyl-lipoteichoic acid synthesis n=24 unlinked D-alanine substituted
   24 D-alanine + 24 ATP + Isotetradecanoyllipoteichoic acid (n=24), linked, unsubstituted -> 24 AMP + 24 H2O + Isotetradecanoyllipoteichoic acid (n=24), linked, D-alanine substituted + 24 Diphosphate  (cytosol)
   Genes: SAAG_RS03930

60. Isopentadecanoyl-lipoteichoic acid synthesis n=24 unlinked D-alanine substituted
   24 D-alanine + 24 ATP + Isopentadecanoyllipoteichoic acid (n=24), linked, unsubstituted -> 24 AMP + 24 H2O + Isopentadecanoyllipoteichoic acid (n=24), linked, D-alanine substituted + 24 Diphosphate  (cytosol)
   Genes: SAAG_RS03930

61. Isohexadecanoyl-lipoteichoic acid synthesis n=24 unlinked D-alanine substituted
   24 D-alanine + 24 ATP + Isohexadecanoyllipoteichoic acid (n=24), linked, unsubstituted -> 24 AMP + 24 H2O + Isohexadecanoyllipoteichoic acid (n=24), linked, D-alanine substituted + 24 Diphosphate  (cytosol)
   Genes: SAAG_RS03930

62. myristoyl-lipoteichoic acid synthesis (n=24), linked, N-acetylglucosamine substituted, EC 2.7.8.-
   Myristoyllipoteichoic acid (n=24), linked, unsubstituted + 24 UDP-N-acetyl-alpha-D-glucosamine(2-) <-> 24 H+ + Myristoyllipoteichoic acid (n=24), linked, N-acetyl-D-glucosamine + 24 UDP  (cytosol)
   Genes: SAAG_RS03300

63. palmitoyl-lipoteichoic acid synthesis (n=24), linked, N-acetylglucosamine substituted, EC 2.7.8.-
   Palmitoyllipoteichoic acid (n=24), linked, unsubstituted + 24 UDP-N-acetyl-alpha-D-glucosamine(2-) <-> 24 H+ + Palmitoyllipoteichoic acid (n=24), linked, N-acetyl-D-glucosamine + 24 UDP  (cytosol)
   Genes: SAAG_RS03300

64. anteisopentadecanoyl-lipoteichoic acid synthesis (n=24), linked, N-acetylglucosamine substituted, EC 2.7.8.-
   Anteisopentadecanoyllipoteichoic acid (n=24), linked, unsubstituted + 24 UDP-N-acetyl-alpha-D-glucosamine(2-) <-> Anteisopentadecanoyllipoteichoic acid (n=24), linked, N-acetyl-D-glucosamine + 24 H+ + 24 UDP  (cytosol)
   Genes: SAAG_RS03300

65. isotetradecanoyl-lipoteichoic acid synthesis (n=24), linked, N-acetylglucosamine substituted, EC 2.7.8.-
   Isotetradecanoyllipoteichoic acid (n=24), linked, unsubstituted + 24 UDP-N-acetyl-alpha-D-glucosamine(2-) <-> 24 H+ + Isotetradecanoyllipoteichoic acid (n=24), linked, N-acetyl-D-glucosamine + 24 UDP  (cytosol)
   Genes: SAAG_RS03300

66. isopentadecanoyl-lipoteichoic acid synthesis (n=24), linked, N-acetylglucosamine substituted, EC 2.7.8.-
   Isopentadecanoyllipoteichoic acid (n=24), linked, unsubstituted + 24 UDP-N-acetyl-alpha-D-glucosamine(2-) <-> 24 H+ + Isopentadecanoyllipoteichoic acid (n=24), linked, N-acetyl-D-glucosamine + 24 UDP  (cytosol)
   Genes: SAAG_RS03300

67. isohexadecanoyl-lipoteichoic acid synthesis (n=24), linked, N-acetylglucosamine substituted, EC 2.7.8.-
   Isohexadecanoyllipoteichoic acid (n=24), linked, unsubstituted + 24 UDP-N-acetyl-alpha-D-glucosamine(2-) <-> 24 H+ + Isohexadecanoyllipoteichoic acid (n=24), linked, N-acetyl-D-glucosamine + 24 UDP  (cytosol)
   Genes: SAAG_RS03300

68. UDP-N-acetylenolpyruvoylglucosamine reductase, EC 1.1.1.158
   H+ + NADPH + UDP-N-acetyl-3-O-(1-carboxyvinyl)-D-glucosamine -> NADP+ + UDP-N-acetylmuramate  (cytosol)
   Genes: SAAG_RS03255

69. UDP-N-acetylmuramoyl-L-alanine synthetase, EC 6.3.2.8
   L-alanine + ATP + UDP-N-acetylmuramate -> ADP + H+ + phosphate + UDP-N-acetylmuramoyl-L-alanine  (cytosol)
   Genes: SAAG_RS08575

70. UDP-N-acetylmuramoyl-L-alanyl-D-glutamate synthetase, EC 6.3.2.9
   ATP + D-Glutamate + UDP-N-acetylmuramoyl-L-alanine -> ADP + H+ + phosphate + UDP-N-acetylmuramoyl-L-alanyl-D-glutamate  (cytosol)
   Genes: SAAG_RS05270

71. UDP-N-acetylmuramoyl-L-alanyl-D-glutamyl-meso-2,6-diaminopimelate synthetase, EC 6.3.2.13
   meso-2,6-Diaminoheptanedioate + ATP + UDP-N-acetylmuramoyl-L-alanyl-D-glutamate -> ADP + H+ + phosphate + UDP-N-acetylmuramoyl-L-alanyl-D-gamma-glutamyl-meso-2,6-diaminopimelate  (cytosol)

72. UDP-N-acetylmuramoyl-L-alanyl-D-glutamyl-meso-2,6-diaminopimeloyl-D-alanyl-D-alanine synthetase, EC 6.3.2.15
   D-Alanyl-D-alanine + ATP + UDP-N-acetylmuramoyl-L-alanyl-D-gamma-glutamyl-meso-2,6-diaminopimelate -> ADP + H+ + phosphate + UDP-N-acetylmuramoyl-L-alanyl-D-glutamyl-meso-2,6-diaminopimeloyl-D-alanyl-D-alanine  (cytosol)

73. Undecaprenyl diphosphate synthase, EC 2.5.1.31
   Farnesyl diphosphate + 8 Isopentenyl diphosphate -> 8 Diphosphate + Undecaprenyl diphosphate  (cytosol)
   Genes: SAAG_RS05675

74. URFGTT, EC 2.1.1.-
   2-Octaprenyl-6-methoxy-1,4-benzoquinone + S-Adenosyl-L-methionine -> 2-Octaprenyl-3-methyl-6-methoxy-1,4-benzoquinone + S-Adenosyl-L-homocysteine + H+  (cytosol)
   Genes: 585143.3.1674_13.peg or 585143.3.531_13.peg